Pathway: Nucleotide metabolism - Phreatobacter cathodiphilus
KEGG pathway phr01232
Organism: Phreatobacter cathodiphilus (Prokaryotes > Bacteria > Alphaproteobacteria > Phreatobacter)
Derived from the reference map by orthology, which does not show that the pathway is active here.
Class: Pathway map

## Guanine ribonucleotide biosynthesis, IMP => GDP,GTP (module M00050, complete in this genome)
Step 1: IMP => Xanthosine 5'-phosphate. IMP + NAD+ + H2O <=> Xanthosine 5'-phosphate + NADH + H+ (R01130, EC 1.1.1.205). Catalysed by IMP dehydrogenase: C6569_05145.
Step 2: Xanthosine 5'-phosphate => GMP. ATP + Xanthosine 5'-phosphate + Ammonia <=> AMP + Diphosphate + GMP (R01230, EC 6.3.5.2). Catalysed by GMP synthase (glutamine-hydrolysing): C6569_05180, C6569_16705, C6569_18800. Alternatively: ATP + Xanthosine 5'-phosphate + L-Glutamine + H2O <=> AMP + Diphosphate + GMP + L-Glutamate (R01231, EC 6.3.5.2). Catalysed by GMP synthase (glutamine-hydrolysing): C6569_05180, C6569_16705, C6569_18800.
Step 3: GMP <=> GDP. ATP + GMP <=> ADP + GDP (R00332, EC 2.7.4.8). Catalysed by guanylate kinase: C6569_05330.
Step 4: GDP <=> GTP. ATP + GDP <=> ADP + GTP (R00330, EC 2.7.4.6). Catalysed by nucleoside-diphosphate kinase: C6569_05425.

## Pyrimidine ribonucleotide biosynthesis, UMP => UDP/UTP,CDP/CTP (module M00052, complete in this genome)
Step 1: UMP <=> UDP. ATP + UMP <=> ADP + UDP (R00158, EC 2.7.4.22). Catalysed by uridylate kinase: C6569_07840.
Step 2: UDP <=> UTP. ATP + UDP <=> ADP + UTP (R00156, EC 2.7.4.6). Catalysed by nucleoside-diphosphate kinase: C6569_05425.
Step 3: UTP => CTP. ATP + UTP + Ammonia <=> ADP + Orthophosphate + CTP (R00571, EC 6.3.4.2). Catalysed by CTP synthase: C6569_09095. Alternatively: ATP + UTP + L-Glutamine + H2O <=> ADP + Orthophosphate + CTP + L-Glutamate (R00573, EC 6.3.4.2). Catalysed by CTP synthase: C6569_09095.
Step 4: CTP <=> CDP. ATP + CDP <=> ADP + CTP (R00570, EC 2.7.4.6). Catalysed by nucleoside-diphosphate kinase: C6569_05425.

## Adenine ribonucleotide degradation, AMP => Urate (module M00958, complete in this genome)
Step 1: AMP => IMP. Reaction R00181. No gene is listed for this step.
Step 2: IMP => Inosine. IMP + H2O <=> Inosine + Orthophosphate (R01126, EC 3.1.3.5). Catalysed by 5'/3'-nucleotidase: C6569_07155; 5'-nucleotidase / UDP-sugar diphosphatase: C6569_03425.
Step 3: From the substrate of step 1: AMP => Adenosine. AMP + H2O <=> Adenosine + Orthophosphate (R00183, EC 3.1.3.5). Catalysed by 5'/3'-nucleotidase: C6569_07155; 5'-nucleotidase / UDP-sugar diphosphatase: C6569_03425.
Step 4: Adenosine => Inosine. Adenosine + H2O <=> Inosine + Ammonia (R01560, EC 3.5.4.4). Catalysed by purine-nucleoside/S-methyl-5'-thioadenosine phosphorylase / adenosine deaminase: pgeF (C6569_06750).
Step 5: Inosine <=> Hypoxanthine. Inosine + Orthophosphate <=> Hypoxanthine + alpha-D-Ribose 1-phosphate (R01863, EC 2.4.2.1). Catalysed by purine-nucleoside phosphorylase: C6569_17475; purine-nucleoside/S-methyl-5'-thioadenosine phosphorylase / adenosine deaminase: pgeF.
Step 6: Hypoxanthine => Xanthine. Hypoxanthine + NAD+ + H2O <=> Xanthine + NADH + H+ (R01768, EC 1.17.1.4). Catalysed by xanthine dehydrogenase YagR molybdenum-binding subunit: C6569_08720, C6569_08740; xanthine dehydrogenase YagS FAD-binding subunit: C6569_08725, C6569_08745; xanthine dehydrogenase small subunit: xdhA (C6569_07695); xanthine dehydrogenase large subunit: xdhB (C6569_07690); xanthine dehydrogenase YagT iron-sulfur-binding subunit: C6569_08730, C6569_08750.
Step 7: Xanthine => Urate. Xanthine + NAD+ + H2O <=> Urate + NADH + H+ (R02103, EC 1.17.1.4). Catalysed by xanthine dehydrogenase YagR molybdenum-binding subunit: C6569_08720, C6569_08740; xanthine dehydrogenase YagS FAD-binding subunit: C6569_08725, C6569_08745; xanthine dehydrogenase small subunit: xdhA; xanthine dehydrogenase large subunit: xdhB; xanthine dehydrogenase YagT iron-sulfur-binding subunit: C6569_08730, C6569_08750.

## Adenine ribonucleotide biosynthesis, IMP => ADP,ATP (module M00049, complete in this genome)
Step 1: IMP => N6-(1,2-Dicarboxyethyl)-AMP. GTP + IMP + L-Aspartate <=> GDP + Orthophosphate + N6-(1,2-Dicarboxyethyl)-AMP (R01135, EC 6.3.4.4). Catalysed by adenylosuccinate synthase: C6569_12210.
Step 2: N6-(1,2-Dicarboxyethyl)-AMP => AMP. N6-(1,2-Dicarboxyethyl)-AMP <=> Fumarate + AMP (R01083, EC 4.3.2.2). Catalysed by adenylosuccinate lyase: C6569_10270.
Step 3: AMP <=> ADP. ATP + AMP <=> 2 ADP (R00127, EC 2.7.4.3). Catalysed by adenylate kinase: C6569_06235.
Step 4: ADP <=> ATP. ATP + NDP <=> ADP + Nucleoside triphosphate (R00331, EC 2.7.4.6). Catalysed by nucleoside-diphosphate kinase: C6569_05425.

## Guanine ribonucleotide degradation, GMP => Urate (module M00959, complete in this genome)
Step 1: GMP => Guanosine. GMP + H2O <=> Guanosine + Orthophosphate (R01227, EC 3.1.3.5). Catalysed by 5'/3'-nucleotidase: C6569_07155; 5'-nucleotidase / UDP-sugar diphosphatase: C6569_03425.
Step 2: Guanosine <=> Guanine. Guanosine + Orthophosphate <=> Guanine + alpha-D-Ribose 1-phosphate (R02147, EC 2.4.2.1). Catalysed by purine-nucleoside phosphorylase: C6569_17475; purine-nucleoside/S-methyl-5'-thioadenosine phosphorylase / adenosine deaminase: pgeF.
Step 3: Guanine => Xanthine. Guanine + H2O <=> Xanthine + Ammonia (R01676, EC 3.5.4.3). Catalysed by guanine deaminase: C6569_18855.
Step 4: Xanthine => Urate. Reaction R02103 (C6569_08720, C6569_08740, C6569_08725, C6569_08745, xdhA, xdhB, C6569_08730, C6569_08750), as in step 7 of module M00958.

## Deoxyribonucleotide biosynthesis, ADP/GDP/CDP/UDP => dATP/dGTP/dCTP/dUTP (module M00053, partly present)
Step 1: ADP => dADP. dADP + Thioredoxin disulfide + H2O <=> Thioredoxin + ADP (R02017, EC 1.17.4.1). Catalysed by ribonucleoside-diphosphate reductase alpha chain: C6569_04550.
Step 2: dADP <=> dATP. ATP + dADP <=> ADP + dATP (R01137, EC 2.7.4.6). Catalysed by nucleoside-diphosphate kinase: C6569_05425.
Step 3: New starting compound: GDP => dGDP. dGDP + Thioredoxin disulfide + H2O <=> GDP + Thioredoxin (R02019, EC 1.17.4.1). Catalysed by ribonucleoside-diphosphate reductase alpha chain: C6569_04550.
Step 4: dGDP <=> dGTP. ATP + dGDP <=> ADP + dGTP (R01857, EC 2.7.4.6). Catalysed by nucleoside-diphosphate kinase: C6569_05425.
Step 5: New starting compound: CDP => dCDP. dCDP + Thioredoxin disulfide + H2O <=> Thioredoxin + CDP (R02024, EC 1.17.4.1). Catalysed by ribonucleoside-diphosphate reductase alpha chain: C6569_04550.
Step 6: dCDP <=> dCTP. ATP + dCDP <=> ADP + dCTP (R02326, EC 2.7.4.6). Catalysed by nucleoside-diphosphate kinase: C6569_05425.
Step 7: New starting compound: UDP <=> dUDP. dUDP + Thioredoxin disulfide + H2O <=> Thioredoxin + UDP (R02018, EC 1.17.4.1). Catalysed by ribonucleoside-diphosphate reductase alpha chain: C6569_04550.
Step 8: dUDP <=> dUTP. ATP + dUDP <=> ADP + dUTP (R02331, EC 2.7.4.6). Catalysed by nucleoside-diphosphate kinase: C6569_05425.

## Pyrimidine deoxyribonucleotide biosynthesis, UDP => dTTP (module M00938, partly present)
Step 1: UDP <=> dUDP. Reaction R02018 (C6569_04550), as in step 7 of module M00053.
Step 2: dUDP <=> dUTP. Reaction R02331 (C6569_05425), as in step 8 of module M00053.
Step 3: dUTP => dUMP. dUTP + H2O <=> dUMP + Diphosphate (R02100, EC 3.6.1.23). Catalysed by dUTP diphosphatase: C6569_16445.
Step 4: dUMP => dTMP. dUMP + 5,10-Methylenetetrahydrofolate <=> Dihydrofolate + dTMP (R02101, EC 2.1.1.45). Catalysed by thymidylate synthase: C6569_00340, C6569_00345.
Step 5: dTMP => dTDP. ATP + dTMP <=> ADP + dTDP (R02094, EC 2.7.4.9). Catalysed by dTMP kinase: C6569_07560.
Step 6: dTDP <=> dTTP. ATP + dTDP <=> ADP + dTTP (R02093, EC 2.7.4.6). Catalysed by nucleoside-diphosphate kinase: C6569_05425.

## Further reactions
  AMP => Adenine. AMP + H2O <=> Adenine + D-Ribose 5-phosphate (R00182, EC 3.2.2.4). Catalysed by AMP nucleosidase: C6569_16430.
  Adenine <=> AMP. AMP + Diphosphate <=> Adenine + 5-Phospho-alpha-D-ribose 1-diphosphate (R00190, EC 2.4.2.7). Catalysed by adenine phosphoribosyltransferase: C6569_11675.
  Adenine => Hypoxanthine. Adenine + H2O <=> Hypoxanthine + Ammonia (R01244, EC 3.5.4.2). Catalysed by adenine deaminase: ade (C6569_02885).
  Hypoxanthine => IMP. IMP + Diphosphate <=> Hypoxanthine + 5-Phospho-alpha-D-ribose 1-diphosphate (R01132, EC 2.4.2.8). Catalysed by hypoxanthine phosphoribosyltransferase: hpt (C6569_17040).
  dGTP => Deoxyguanosine. dGTP + H2O <=> Deoxyguanosine + Triphosphate (R01856, EC 3.1.5.1). Catalysed by dGTPase: C6569_08235.
  dGMP => Deoxyguanosine. dGMP + H2O <=> Deoxyguanosine + Orthophosphate (R01968, EC 3.1.3.5, 3.1.3.89). Catalysed by 5'/3'-nucleotidase: C6569_07155; 5'-nucleotidase: C6569_02130; 5'-nucleotidase / UDP-sugar diphosphatase: C6569_03425.
  Deoxyguanosine <=> Guanine. Deoxyguanosine + Orthophosphate <=> Guanine + 2-Deoxy-D-ribose 1-phosphate (R01969, EC 2.4.2.1). Catalysed by purine-nucleoside phosphorylase: C6569_17475.
  Guanine => GMP. GMP + Diphosphate <=> Guanine + 5-Phospho-alpha-D-ribose 1-diphosphate (R01229, EC 2.4.2.22, 2.4.2.8). Catalysed by hypoxanthine phosphoribosyltransferase: hpt; xanthine phosphoribosyltransferase: C6569_10060.
  dGMP <=> dGDP. ATP + dGMP <=> ADP + dGDP (R02090, EC 2.7.4.8). Catalysed by guanylate kinase: C6569_05330.
  Cytosine => Uracil. Cytosine + H2O <=> Uracil + Ammonia (R00974, EC 3.5.4.1). Catalysed by cytosine/creatinine deaminase: C6569_19785.
  Uracil => UMP. UMP + Diphosphate <=> Uracil + 5-Phospho-alpha-D-ribose 1-diphosphate (R00966, EC 2.4.2.9). Catalysed by uracil phosphoribosyltransferase: C6569_14215.
  UMP => Uridine. UMP + H2O <=> Uridine + Orthophosphate (R00963, EC 3.1.3.5). Catalysed by 5'/3'-nucleotidase: C6569_07155; 5'-nucleotidase / UDP-sugar diphosphatase: C6569_03425.
  CMP => Cytidine. CMP + H2O <=> Cytidine + Orthophosphate (R00511, EC 3.1.3.5). Catalysed by 5'/3'-nucleotidase: C6569_07155; 5'-nucleotidase / UDP-sugar diphosphatase: C6569_03425.
  CMP <=> CDP. ATP + CMP <=> ADP + CDP (R00512, EC 2.7.4.25). Catalysed by CMP/dCMP kinase: C6569_20625.
  Cytidine => Uridine. Cytidine + H2O <=> Uridine + Ammonia (R01878, EC 3.5.4.5). Catalysed by cytidine deaminase: C6569_17470.
  dUMP => dUDP. ATP + dUMP <=> ADP + dUDP (R02098, EC 2.7.4.9). Catalysed by dTMP kinase: C6569_07560.
  dUMP => Deoxyuridine. dUMP + H2O <=> Deoxyuridine + Orthophosphate (R02102, EC 3.1.3.5, 3.1.3.89). Catalysed by 5'/3'-nucleotidase: C6569_07155; 5'-nucleotidase: C6569_02130; 5'-nucleotidase / UDP-sugar diphosphatase: C6569_03425.
  dCMP => Deoxycytidine. dCMP + H2O <=> Deoxycytidine + Orthophosphate (R01664, EC 3.1.3.5, 3.1.3.89). Catalysed by 5'/3'-nucleotidase: C6569_07155; 5'-nucleotidase: C6569_02130; 5'-nucleotidase / UDP-sugar diphosphatase: C6569_03425.
  dCMP <=> dCDP. ATP + dCMP <=> ADP + dCDP (R01665, EC 2.7.4.25). Catalysed by CMP/dCMP kinase: C6569_20625.
  Deoxycytidine => Deoxyuridine. Deoxycytidine + H2O <=> Deoxyuridine + Ammonia (R02485, EC 3.5.4.5). Catalysed by cytidine deaminase: C6569_17470.
  dCTP => dUTP. dCTP + H2O <=> dUTP + Ammonia (R02325, EC 3.5.4.13). Catalysed by dCTP deaminase: C6569_01650.
  dTMP => Thymidine. dTMP + H2O <=> Thymidine + Orthophosphate (R01569, EC 3.1.3.5, 3.1.3.89). Catalysed by 5'/3'-nucleotidase: C6569_07155; 5'-nucleotidase: C6569_02130; 5'-nucleotidase / UDP-sugar diphosphatase: C6569_03425.
  Thymidine <=> Thymine. Thymidine + Orthophosphate <=> Thymine + 2-Deoxy-D-ribose 1-phosphate (R01570, EC 2.4.2.4). Catalysed by thymidine phosphorylase: deoA (C6569_17485).
  dTTP => dTMP. dTTP + H2O <=> dTMP + Diphosphate (R11323, EC 3.6.1.9, 3.6.1.-). Catalysed by nucleoside triphosphate diphosphatase: C6569_07590; nucleoside triphosphate pyrophosphatase: C6569_01275, C6569_18050.
  Adenosine <=> Adenine. Adenosine + Orthophosphate <=> Adenine + alpha-D-Ribose 1-phosphate (R01561, EC 2.4.2.1). Catalysed by purine-nucleoside phosphorylase: C6569_17475; purine-nucleoside/S-methyl-5'-thioadenosine phosphorylase / adenosine deaminase: pgeF.
  Xanthine => Xanthosine 5'-phosphate. Xanthosine 5'-phosphate + Diphosphate <=> Xanthine + 5-Phospho-alpha-D-ribose 1-diphosphate (R02142, EC 2.4.2.22, 2.4.2.8). Catalysed by hypoxanthine phosphoribosyltransferase: hpt; xanthine phosphoribosyltransferase: C6569_10060.
  Xanthosine 5'-phosphate => Xanthosine. Xanthosine 5'-phosphate + H2O <=> Xanthosine + Orthophosphate (R02719, EC 3.1.3.5). Catalysed by 5'/3'-nucleotidase: C6569_07155; 5'-nucleotidase / UDP-sugar diphosphatase: C6569_03425.
  Xanthosine <=> Xanthine. Xanthosine + Orthophosphate <=> Xanthine + alpha-D-Ribose 1-phosphate (R02297, EC 2.4.2.1). Catalysed by purine-nucleoside phosphorylase: C6569_17475.
  ATP => AMP. ATP + H2O <=> AMP + Diphosphate (R00087, EC 3.6.1.9). Catalysed by nucleoside triphosphate diphosphatase: C6569_07590.
  GTP => GMP. GTP + H2O <=> GMP + Diphosphate (R00426, EC 3.6.1.9). Catalysed by nucleoside triphosphate diphosphatase: C6569_07590.
  UTP => UMP. UTP + H2O <=> UMP + Diphosphate (R00662, EC 3.6.1.9, 3.6.1.-). Catalysed by nucleoside triphosphate diphosphatase: C6569_07590; nucleoside triphosphate pyrophosphatase: C6569_01275, C6569_18050.
  CTP => CMP. CTP + H2O <=> CMP + Diphosphate (R00515, EC 3.6.1.9, 3.6.1.-). Catalysed by nucleoside triphosphate diphosphatase: C6569_07590; nucleoside triphosphate pyrophosphatase: C6569_01275, C6569_18050.
  XTP => Xanthosine 5'-phosphate. XTP + H2O <=> Xanthosine 5'-phosphate + Diphosphate (R02720, EC 3.6.1.66). Catalysed by XTP/dITP diphosphohydrolase: C6569_17355.
  dIDP <=> dITP. ATP + dIDP <=> ADP + dITP (R03530, EC 2.7.4.6). Catalysed by nucleoside-diphosphate kinase: C6569_05425.
  dITP => 2'-Deoxyinosine 5'-phosphate. dITP + H2O <=> 2'-Deoxyinosine 5'-phosphate + Diphosphate (R03531, EC 3.6.1.66). Catalysed by XTP/dITP diphosphohydrolase: C6569_17355.
  2'-Deoxyinosine 5'-phosphate => Deoxyinosine. 2'-Deoxyinosine 5'-phosphate + H2O <=> Deoxyinosine + Orthophosphate (R12958, EC 3.1.3.5, 3.1.3.89). Catalysed by 5'/3'-nucleotidase: C6569_07155; 5'-nucleotidase: C6569_02130; 5'-nucleotidase / UDP-sugar diphosphatase: C6569_03425.
  Deoxyinosine <=> Hypoxanthine. Deoxyinosine + Orthophosphate <=> Hypoxanthine + 2-Deoxy-D-ribose 1-phosphate (R02748, EC 2.4.2.1). Catalysed by purine-nucleoside phosphorylase: C6569_17475.
  IDP <=> ITP. ATP + IDP <=> ADP + ITP (R00722, EC 2.7.4.6). Catalysed by nucleoside-diphosphate kinase: C6569_05425.
  dAMP <=> dADP. ATP + dAMP <=> ADP + dADP (R01547, EC 2.7.4.3). Catalysed by adenylate kinase: C6569_06235.
  dAMP => Deoxyadenosine. dAMP + H2O <=> Deoxyadenosine + Orthophosphate (R02088, EC 3.1.3.5, 3.1.3.89). Catalysed by 5'/3'-nucleotidase: C6569_07155; 5'-nucleotidase: C6569_02130; 5'-nucleotidase / UDP-sugar diphosphatase: C6569_03425.
  Deoxyadenosine <=> Adenine. Deoxyadenosine + Orthophosphate <=> Adenine + 2-Deoxy-D-ribose 1-phosphate (R02557, EC 2.4.2.1). Catalysed by purine-nucleoside phosphorylase: C6569_17475.

## Modules complete in this genome
  Adenine ribonucleotide biosynthesis, IMP => ADP,ATP (M00049)
  Guanine ribonucleotide biosynthesis, IMP => GDP,GTP (M00050)
  Pyrimidine ribonucleotide biosynthesis, UMP => UDP/UTP,CDP/CTP (M00052)
  Guanine ribonucleotide degradation, GMP => Urate (M00959)
  Adenine ribonucleotide degradation, AMP => Urate (M00958)
